AGORA2 Bdellovibrio bacteriovorus HD100: Histidine metabolism
Organism: Bdellovibrio bacteriovorus HD100
8 reactions and 9 genes.

- L-histidine => Ammonium + Urocanate in the cytosol. Histidase (EC 4.3.1.3), encoded by hutH [BD_RS12585]. MetaNetX MNXR83116.
- H2O + Urocanate => 4-Imidazolone-5-propanoate in the cytosol. Urocanase (EC 4.2.1.49), encoded by hutU [BD_RS12580]. KEGG R02914; MetaNetX MNXR105150.
- 4-Imidazolone-5-propanoate + H2O => N-Formimidoyl-L-glutamate + H+ in the cytosol. Imidazolonepropionase (EC 3.5.2.7), encoded by hutI [BD_RS12455] or BD_RS02925. Rhea 23663; KEGG R02288; MetaNetX MNXR100896.
- N-Formimidoyl-L-glutamate + H2O + H+ => Formamide + L-glutamate in the cytosol. formimidoylglutamase (EC 3.5.3.8), encoded by BD_RS08260. MetaNetX MNXR33152.
- 2-Oxoglutarate + L-Histidinol phosphate <=> L-glutamate + 3-(Imidazol-4-yl)-2-oxopropyl phosphate in the cytosol. Histidinol-phosphate aminotransferase (EC 2.6.1.9), encoded by unknown gene and hisC [BD_RS04880]. MetaNetX MNXR31722.
- H2O + N-Formyl-L-glutamate <=> Formate + L-glutamate in the cytosol. Nforglu[c] amidohydrolase (EC 3.5.1.68), encoded by BD_RS07295. MetaNetX MNXR31971.
- H2O + imidazole-4-acetaldehyde + NAD+ => 2 H+ + imidazol-4-ylacetate + NADH in the cytosol. Imidazole Acetaldeyde Dehydrogenase (EC 1.2.1.3), encoded by BD_RS10365. Rhea 31062; KEGG R04065; MetaNetX MNXR95745.
- H2O + Indole-3-acetamide => indole-3-acetate + Ammonium in the cytosol. iad[c] amidohydrolase (EC 3.5.1.4), encoded by BD_RS04360. MetaNetX MNXR81679.

Genes: BD_RS08260, hutH, hisC, BD_RS10365, BD_RS04360, hutI, BD_RS02925, BD_RS07295, hutU